A KEGG organism pathway
Organism: Neisseria subflava (Prokaryotes > Bacteria > Betaproteobacteria > Neisseria) (part 5 of 6)
Projected from a reference pathway through KEGG orthologs, so not all of it need apply to this organism.

[Further reactions]
gamma-L-Glutamylputrescine <=> gamma-Glutamyl-gamma-aminobutyraldehyde. gamma-L-Glutamylputrescine + H2O + Oxygen <=> gamma-Glutamyl-gamma-aminobutyraldehyde + Ammonia + Hydrogen peroxide (R07415, EC 1.4.3.-). Catalysed by gamma-glutamylputrescine oxidase: FAH66_02680.
(S)-Malate <=> Pyruvate + CO2. (S)-Malate + NADP+ <=> Pyruvate + CO2 + NADPH + H+ (R00216, EC 1.1.1.40). Catalysed by malate dehydrogenase (oxaloacetate-decarboxylating)(NADP+): FAH66_05625.
Sulfate <=> Adenylyl sulfate. ATP + Sulfate <=> Diphosphate + Adenylyl sulfate (R00529, EC 2.7.7.4). Catalysed by sulfate adenylyltransferase subunit 1: FAH66_09820; sulfate adenylyltransferase subunit 2: cysD (FAH66_09825).
3'-Phosphoadenylyl sulfate <=> Sulfite. Thioredoxin + 3'-Phosphoadenylyl sulfate <=> Thioredoxin disulfide + Sulfite + Adenosine 3',5'-bisphosphate (R02021, EC 1.8.4.8). Catalysed by phosphoadenosine phosphosulfate reductase: FAH66_09830.
Sulfite <=> Hydrogen sulfide. Hydrogen sulfide + 3 NADP+ + 3 H2O <=> Sulfite + 3 NADPH + 3 H+ (R00858, EC 1.8.1.2). Catalysed by sulfite reductase (NADPH) hemoprotein beta-component: cysI (FAH66_09805).
1-Acyl-sn-glycerol 3-phosphate <=> Phosphatidate. Phosphatidate + CoA <=> 1-Acyl-sn-glycerol 3-phosphate + Acyl-CoA (R02241, EC 2.3.1.51). Catalysed by 1-acyl-sn-glycerol-3-phosphate acyltransferase: FAH66_05170, FAH66_05540, FAH66_10035.
2,5-Dioxopentanoate <=> 2-Oxoglutarate. 2,5-Dioxopentanoate + NADP+ + H2O <=> 2-Oxoglutarate + NADPH + H+ (R00264, EC 1.2.1.3). Catalysed by aldehyde dehydrogenase (NAD+): FAH66_01885.
(S)-1-Pyrroline-5-carboxylate <=> L-Proline. L-Proline + NAD+ <=> (S)-1-Pyrroline-5-carboxylate + NADH + H+ (R01248, EC 1.5.1.2). Catalysed by pyrroline-5-carboxylate reductase: FAH66_09065.
Succinate semialdehyde <=> Succinate. Succinate semialdehyde + NAD+ + H2O <=> Succinate + NADH + H+ (R00713, EC 1.2.1.16, 1.2.1.24). Catalysed by succinate-semialdehyde dehydrogenase / glutarate-semialdehyde dehydrogenase: FAH66_03675; succinate-semialdehyde dehydrogenase: FAH66_05620.
Succinate semialdehyde <=> Succinate. Succinate semialdehyde + NADP+ + H2O <=> Succinate + NADPH + H+ (R00714, EC 1.2.1.16, 1.2.1.79). Catalysed by succinate-semialdehyde dehydrogenase / glutarate-semialdehyde dehydrogenase: FAH66_03675; succinate-semialdehyde dehydrogenase: FAH66_05620.
Prephenate <=> L-Arogenate. Oxaloacetate + L-Arogenate <=> L-Aspartate + Prephenate (R01731, EC 2.6.1.57). Catalysed by aromatic-amino-acid transaminase: FAH66_06555.
L-Arogenate <=> L-Phenylalanine. L-Arogenate <=> L-Phenylalanine + H2O + CO2 (R00691, EC 4.2.1.51). Catalysed by chorismate mutase / prephenate dehydratase: pheA.
D-Glucose 1-phosphate <=> D-Glucose 6-phosphate (R08639, EC 5.4.2.2). Catalysed by phosphomannomutase / phosphoglucomutase: FAH66_05075.
Hexadecanoic acid <=> Palmitoyl-CoA. ATP + Hexadecanoic acid + CoA <=> AMP + Palmitoyl-CoA + Diphosphate (R01280, EC 6.2.1.3). Catalysed by long-chain-fatty-acid---CoA ligase: FAH66_02035, FAH66_02390.
Ubiquinone + NADH + H+ => Ubiquinol + NAD+. Ubiquinone + NADH + H+ + 4 H+ <=> Ubiquinol + NAD+ + 4 H+ (R11945, EC 7.1.1.2). Catalysed by NADH-quinone oxidoreductase subunit A: FAH66_09580; NADH-quinone oxidoreductase subunit B: FAH66_09585; NADH-quinone oxidoreductase subunit C: FAH66_09590; NADH-quinone oxidoreductase subunit D: nuoD (FAH66_09595); NADH-quinone oxidoreductase subunit E: nuoE (FAH66_09600); NADH-quinone oxidoreductase subunit F: nuoF (FAH66_09610); NADH-quinone oxidoreductase subunit G: FAH66_09615; NADH-quinone oxidoreductase subunit H: nuoH (FAH66_09620); NADH-quinone oxidoreductase subunit I: nuoI (FAH66_09630); NADH-quinone oxidoreductase subunit J: FAH66_09635; NADH-quinone oxidoreductase subunit K: nuoK (FAH66_09640); NADH-quinone oxidoreductase subunit L: nuoL (FAH66_09645); NADH-quinone oxidoreductase subunit M: FAH66_09650; NADH-quinone oxidoreductase subunit N: nuoN (FAH66_09655).
D-Ribose 5-phosphate <=> 5-Phospho-alpha-D-ribose 1-diphosphate. ATP + D-Ribose 5-phosphate <=> AMP + 5-Phospho-alpha-D-ribose 1-diphosphate (R01049, EC 2.7.6.1). Catalysed by ribose-phosphate pyrophosphokinase: FAH66_03440.
2-Oxoadipate <=> Glutaryl-CoA. 2-Oxoadipate + CoA + NAD+ <=> Glutaryl-CoA + CO2 + NADH + H+ (R01933, EC 1.2.1.-). Catalysed by dihydrolipoyl dehydrogenase: lpdA, FAH66_05530; 2-oxoglutarate dehydrogenase E2 component (dihydrolipoamide succinyltransferase): odhB.
Malonyl-[acyl-carrier protein] + Hexadecanoyl-[acp] <=> 3-Oxostearoyl-[acp]. Hexadecanoyl-[acp] + Malonyl-[acyl-carrier protein] <=> 3-Oxostearoyl-[acp] + Acyl-carrier protein + CO2 (R07762, EC 2.3.1.179, 2.3.1.41). Catalysed by 3-oxoacyl-[acyl-carrier-protein] synthase I: FAH66_05805, FAH66_07560; 3-oxoacyl-[acyl-carrier-protein] synthase II: FAH66_03325, fabF.
3-Oxostearoyl-[acp] <=> (3R)-3-Hydroxyoctadecanoyl-[acyl-carrier protein]. 3-Oxostearoyl-[acp] + NADPH + H+ <=> (3R)-3-Hydroxyoctadecanoyl-[acyl-carrier protein] + NADP+ (R07763, EC 1.1.1.100). Catalysed by 3-oxoacyl-[acyl-carrier protein] reductase: fabG.
(3R)-3-Hydroxyoctadecanoyl-[acyl-carrier protein] <=> (2E)-Octadecenoyl-[acp]. (3R)-3-Hydroxyoctadecanoyl-[acyl-carrier protein] <=> (2E)-Octadecenoyl-[acp] + H2O (R07764, EC 2.3.1.-, 4.2.1.-). Catalysed by 3-hydroxyacyl-[acyl-carrier-protein] dehydratase: fabZ.
(2E)-Octadecenoyl-[acp] <=> Octadecanoyl-[acyl-carrier protein]. (2E)-Octadecenoyl-[acp] + NADH + H+ <=> Octadecanoyl-[acyl-carrier protein] + NAD+ (R07765, EC 1.3.1.9). Catalysed by enoyl-[acyl-carrier protein] reductase I: fabI.
Retinol <=> Retinal. Retinol + NAD+ <=> Retinal + NADH + H+ (R02124, EC 1.1.1.1). Catalysed by S-(hydroxymethyl)glutathione dehydrogenase / alcohol dehydrogenase: FAH66_02900; alcohol dehydrogenase, propanol-preferring: adhP (FAH66_01890).
CoA <=> Acyl-carrier protein. CoA + Apo-[acyl-carrier protein] <=> Adenosine 3',5'-bisphosphate + Acyl-carrier protein (R01625, EC 2.7.8.7, 2.7.8.-). Catalysed by holo-[acyl-carrier protein] synthase: FAH66_03955; 4'-phosphopantetheinyl transferase: FAH66_05785.
Propanoyl-CoA <=> Propanoyl phosphate. Propanoyl-CoA + Orthophosphate <=> Propanoyl phosphate + CoA (R00921, EC 2.3.1.8). Catalysed by phosphate acetyltransferase: FAH66_01685.
Fumarate <=> L-Aspartate. L-Aspartate <=> Fumarate + Ammonia (R00490, EC 4.3.1.1). Catalysed by aspartate ammonia-lyase: aspA (FAH66_03030).
L-Glutamate <=> L-Glutamine. L-Glutamine + H2O <=> L-Glutamate + Ammonia (R00256, EC 6.3.5.5). Catalysed by carbamoyl-phosphate synthase large subunit: carB, FAH66_10510; carbamoyl-phosphate synthase small subunit: carA.
L-Glutamate <=> D-Glutamate (R00260, EC 5.1.1.3). Catalysed by glutamate racemase: FAH66_06255.
L-Glutamate <=> (S)-1-Pyrroline-5-carboxylate. (S)-1-Pyrroline-5-carboxylate + NAD+ + 2 H2O <=> L-Glutamate + NADH + H+ (R00707, EC 1.2.1.88). Catalysed by RHH-type transcriptional regulator, proline utilization regulon repressor / proline dehydrogenase / delta 1-pyrroline-5-carboxylate dehydrogenase: putA.
2-Oxoglutarate <=> L-Glutamate. L-Glutamate + NAD+ + H2O <=> 2-Oxoglutarate + Ammonia + NADH + H+ (R00243, EC 1.4.1.2). Catalysed by glutamate dehydrogenase: FAH66_01800.
(4R)-4-Hydroxy-2-oxoglutarate <=> L-erythro-4-Hydroxyglutamate. L-erythro-4-Hydroxyglutamate + 2-Oxoglutarate <=> (4R)-4-Hydroxy-2-oxoglutarate + L-Glutamate (R05052, EC 2.6.1.1). Catalysed by aspartate aminotransferase: FAH66_06510.
L-erythro-4-Hydroxyglutamate <=> L-1-Pyrroline-3-hydroxy-5-carboxylate. L-1-Pyrroline-3-hydroxy-5-carboxylate + NAD+ + 2 H2O <=> L-erythro-4-Hydroxyglutamate + NADH + H+ (R04444, EC 1.2.1.88). Catalysed by RHH-type transcriptional regulator, proline utilization regulon repressor / proline dehydrogenase / delta 1-pyrroline-5-carboxylate dehydrogenase: putA.
L-erythro-4-Hydroxyglutamate <=> L-1-Pyrroline-3-hydroxy-5-carboxylate. L-1-Pyrroline-3-hydroxy-5-carboxylate + NADP+ + 2 H2O <=> L-erythro-4-Hydroxyglutamate + NADPH + H+ (R04445, EC 1.2.1.88). Catalysed by RHH-type transcriptional regulator, proline utilization regulon repressor / proline dehydrogenase / delta 1-pyrroline-5-carboxylate dehydrogenase: putA.
L-erythro-4-Hydroxyglutamate <=> L-4-Hydroxyglutamate semialdehyde. L-erythro-4-Hydroxyglutamate + NADH + H+ <=> L-4-Hydroxyglutamate semialdehyde + NAD+ + H2O (R05051, EC 1.2.1.88). Catalysed by RHH-type transcriptional regulator, proline utilization regulon repressor / proline dehydrogenase / delta 1-pyrroline-5-carboxylate dehydrogenase: putA.
Glycolaldehyde <=> Glycolate. Glycolaldehyde + NAD+ + H2O <=> Glycolate + NADH + H+ (R01333, EC 1.2.1.21). Catalysed by lactaldehyde dehydrogenase / glycolaldehyde dehydrogenase: aldA (FAH66_08620).
Acetaldehyde <=> Acetate. Acetaldehyde + NAD+ + H2O <=> Acetate + NADH + H+ (R00710, EC 1.2.1.3). Catalysed by aldehyde dehydrogenase (NAD+): FAH66_01885.
Methylglyoxal <=> Pyruvate. Methylglyoxal + NAD+ + H2O <=> Pyruvate + NADH + H+ (R00203, EC 1.2.1.22). Catalysed by lactaldehyde dehydrogenase / glycolaldehyde dehydrogenase: aldA.
Pyruvate <=> Acetyl-CoA. Pyruvate + CoA + NAD+ <=> Acetyl-CoA + CO2 + NADH + H+ (R00209, EC 1.2.1.104). Catalysed by pyruvate dehydrogenase E1 component: aceE (FAH66_04405); dihydrolipoyl dehydrogenase: lpdA, FAH66_05530; pyruvate dehydrogenase E2 component (dihydrolipoyllysine-residue acetyltransferase): aceF (FAH66_04410).
Pyruvate <=> Acetyl-CoA. Acetyl-CoA + Formate <=> CoA + Pyruvate (R00212, EC 2.3.1.54). Catalysed by formate C-acetyltransferase: pflB (FAH66_03375).
Pyruvate <=> (R)-Lactate. (R)-Lactate + NAD+ <=> Pyruvate + NADH + H+ (R00704, EC 1.1.1.28). Catalysed by D-lactate dehydrogenase (quinone): FAH66_04705.
L-Cysteate <=> 3-Sulfopyruvate. L-Cysteate + 2-Oxoglutarate <=> 3-Sulfopyruvate + L-Glutamate (R02433, EC 2.6.1.1). Catalysed by aspartate aminotransferase: FAH66_06510.
D-Alanine <=> D-Alanyl-D-alanine. ATP + 2 D-Alanine <=> ADP + Orthophosphate + D-Alanyl-D-alanine (R01150, EC 6.3.2.4). Catalysed by D-alanine-D-alanine ligase: FAH66_07335.
3-Sulfinylpyruvate <=> 3-Sulfino-L-alanine. 3-Sulfino-L-alanine + 2-Oxoglutarate <=> 3-Sulfinylpyruvate + L-Glutamate (R02619, EC 2.6.1.1). Catalysed by aspartate aminotransferase: FAH66_06510.
L-Cysteine + [Enzyme]-cysteine <=> [Enzyme]-S-sulfanylcysteine. [Enzyme]-cysteine + L-Cysteine <=> [Enzyme]-S-sulfanylcysteine + L-Alanine (R07460, EC 2.8.1.7). Catalysed by cysteine desulfurase: iscS (FAH66_03480).
Pyruvate <=> (R)-Lactate. (R)-Lactate + Quinone <=> Pyruvate + Hydroquinone (R11591, EC 1.1.5.12). Catalysed by D-lactate dehydrogenase (quinone): FAH66_04705.
Mercaptopyruvate <=> L-Cysteine. L-Cysteine + 2-Oxoglutarate <=> Mercaptopyruvate + Glutamate (R00896, EC 2.6.1.1). Catalysed by aspartate aminotransferase: FAH66_06510.
Phosphoenolpyruvate <=> Pyruvate. Nucleoside triphosphate + Pyruvate <=> NDP + Phosphoenolpyruvate (R02320, EC 2.7.1.40). Catalysed by pyruvate kinase: pyk.
Oxaloacetate <=> L-Aspartate. L-Aspartate + H2O + Oxygen <=> Oxaloacetate + Ammonia + Hydrogen peroxide (R00357, EC 1.4.3.16). Catalysed by L-aspartate oxidase: nadB.
Glyoxylate <=> Glycolate. Glycolate + NAD+ <=> Glyoxylate + NADH + H+ (R00717, EC 1.1.1.29). Catalysed by glycerate dehydrogenase: FAH66_09280.
2-Oxoglutarate <=> Succinyl-CoA. 2-Oxoglutarate + CoA + NAD+ <=> Succinyl-CoA + CO2 + NADH + H+ (R08549, EC 1.2.1.105). Catalysed by 2-oxoglutarate dehydrogenase E1 component: FAH66_01230; dihydrolipoyl dehydrogenase: lpdA, FAH66_05530; 2-oxoglutarate dehydrogenase E2 component (dihydrolipoamide succinyltransferase): odhB.
5'-S-Methyl-5'-thioinosine <=> S-Methyl-5-thio-D-ribose 1-phosphate. 5'-S-Methyl-5'-thioinosine + Orthophosphate <=> Hypoxanthine + S-Methyl-5-thio-D-ribose 1-phosphate (R09668, EC 2.4.2.44). Catalysed by 5'-methylthioinosine phosphorylase: FAH66_04005.
(S)-Methylmalonate semialdehyde <=> Methylmalonate. (S)-Methylmalonate semialdehyde + NAD+ + H2O <=> Methylmalonate + NADH + H+ (R03869, EC 1.2.1.3). Catalysed by aldehyde dehydrogenase (NAD+): FAH66_01885.
(9Z,12Z,15Z)-Octadecatrienoic acid <=> Phosphatidylcholine. Phosphatidylcholine + H2O <=> 1-Acyl-sn-glycero-3-phosphocholine + (9Z,12Z,15Z)-Octadecatrienoic acid (R07859, EC 3.1.1.4). Catalysed by phospholipase A1/A2: FAH66_07025.
(9Z,12Z,15Z)-Octadecatrienoic acid <=> Phosphatidylcholine. Phosphatidylcholine + H2O <=> 2-Acyl-sn-glycero-3-phosphocholine + (9Z,12Z,15Z)-Octadecatrienoic acid (R07860, EC 3.1.1.32). Catalysed by phospholipase A1/A2: FAH66_07025.
D-Phenylalanine <=> Phenylpyruvate. D-Phenylalanine + H2O + Quinone <=> Phenylpyruvate + Ammonia + Hydroquinone (R01374, EC 1.4.5.1). Catalysed by D-amino-acid dehydrogenase: FAH66_08555.
2-Phenylacetamide <=> Phenylacetic acid. 2-Phenylacetamide + H2O <=> Phenylacetic acid + Ammonia (R02540, EC 3.5.1.4). Catalysed by amidase: FAH66_07365.
4-Hydroxyphenylacetate <=> 3,4-Dihydroxyphenylacetate. 4-Hydroxyphenylacetate + Oxygen + NADH + H+ <=> 3,4-Dihydroxyphenylacetate + NAD+ + H2O (R02698, EC 1.14.14.9). Catalysed by flavin reductase (NADH): hpaC.
Itaconate <=> Itaconyl-CoA. ATP + Itaconate + CoA <=> ADP + Orthophosphate + Itaconyl-CoA (R02404, EC 6.2.1.5). Catalysed by succinyl-CoA synthetase alpha subunit: sucD; succinyl-CoA synthetase beta subunit: sucC.
GTP <=> Guanosine 3'-diphosphate 5'-triphosphate. ATP + GTP <=> AMP + Guanosine 3'-diphosphate 5'-triphosphate (R00429, EC 2.7.6.5). Catalysed by GTP pyrophosphokinase: FAH66_06455.
Guanosine 3'-diphosphate 5'-triphosphate <=> Guanosine 3',5'-bis(diphosphate). Guanosine 3'-diphosphate 5'-triphosphate + H2O <=> Guanosine 3',5'-bis(diphosphate) + Orthophosphate (R03409, EC 3.6.1.11, 3.6.1.40). Catalysed by exopolyphosphatase / guanosine-5'-triphosphate,3'-diphosphate pyrophosphatase: ppx (FAH66_02755).
GDP <=> GTP. GTP + Pyruvate <=> GDP + Phosphoenolpyruvate (R00430, EC 2.7.1.40). Catalysed by pyruvate kinase: pyk.
Guanine <=> GMP. GMP + Diphosphate <=> Guanine + 5-Phospho-alpha-D-ribose 1-diphosphate (R01229, EC 2.4.2.8). Catalysed by hypoxanthine phosphoribosyltransferase: FAH66_09895.
Xanthine <=> Xanthosine 5'-phosphate. Xanthosine 5'-phosphate + Diphosphate <=> Xanthine + 5-Phospho-alpha-D-ribose 1-diphosphate (R02142, EC 2.4.2.8). Catalysed by hypoxanthine phosphoribosyltransferase: FAH66_09895.
Xanthosine 5'-phosphate <=> Xanthosine. Xanthosine 5'-phosphate + H2O <=> Xanthosine + Orthophosphate (R02719, EC 3.1.3.5). Catalysed by 5'/3'-nucleotidase: surE.
dGTP <=> dGMP. dGTP + H2O <=> dGMP + Diphosphate (R01855, EC 3.6.1.-). Catalysed by XTP/dITP diphosphohydrolase: rdgB (FAH66_04800).
dGTP <=> Deoxyguanosine. dGTP + H2O <=> Deoxyguanosine + Triphosphate (R01856, EC 3.1.5.1). Catalysed by dGTPase: FAH66_00200.
Deoxyguanosine <=> dGMP. dGMP + H2O <=> Deoxyguanosine + Orthophosphate (R01968, EC 3.1.3.5). Catalysed by 5'/3'-nucleotidase: surE.
GTP <=> dGTP. GTP + Formate <=> dGTP + CO2 + H2O (R11633, EC 1.1.98.6). Catalysed by ribonucleoside-triphosphate reductase (formate): nrdD (FAH66_04765).
Dihydrofolate <=> Folate. Dihydrofolate + NAD+ <=> Folate + NADH + H+ (R02235, EC 1.5.1.3). Catalysed by dihydrofolate reductase: FAH66_09255.
Folate <=> Tetrahydrofolate. Tetrahydrofolate + 2 NAD+ <=> Folate + 2 NADH + 2 H+ (R00937, EC 1.5.1.3). Catalysed by dihydrofolate reductase: FAH66_09255.
Folinic acid <=> 5,10-Methenyltetrahydrofolate. ATP + Folinic acid + H+ <=> ADP + Orthophosphate + 5,10-Methenyltetrahydrofolate (R02301, EC 6.3.3.2). Catalysed by 5-formyltetrahydrofolate cyclo-ligase: FAH66_08365.
Tetrahydrofolate <=> 10-Formyltetrahydrofolate. L-Methionyl-tRNA + 10-Formyltetrahydrofolate <=> Tetrahydrofolate + N-Formylmethionyl-tRNA (R03940, EC 2.1.2.9). Catalysed by methionyl-tRNA formyltransferase: FAH66_08935.
Tetrahydrofolate <=> 5,10-Methenyltetrahydrofolate. 5'-Phosphoribosylglycinamide + 5,10-Methenyltetrahydrofolate + H2O <=> 5'-Phosphoribosyl-N-formylglycinamide + Tetrahydrofolate (R04326, EC 2.1.2.2). Catalysed by phosphoribosylglycinamide formyltransferase 1: FAH66_01810.
Folate <=> Tetrahydrofolate. Tetrahydrofolate + 2 NADP+ <=> Folate + 2 NADPH + 2 H+ (R00940, EC 1.5.1.3). Catalysed by dihydrofolate reductase: FAH66_09255.
Dihydrofolate <=> Folate. Dihydrofolate + NADP+ <=> Folate + NADPH + H+ (R02236, EC 1.5.1.3). Catalysed by dihydrofolate reductase: FAH66_09255.
Thiosulfate <=> Sulfite. Thiosulfate + Cyanide ion <=> Sulfite + Thiocyanate (R01931, EC 2.8.1.1). Catalysed by thiosulfate sulfurtransferase: FAH66_03595.
P1,P4-Bis(5'-adenosyl)tetraphosphate <=> ADP. P1,P4-Bis(5'-adenosyl)tetraphosphate + H2O <=> 2 ADP (R00125, EC 3.6.1.41). Catalysed by bis(5'-nucleosyl)-tetraphosphatase (symmetrical): FAH66_02250.
Adenosine <=> Adenine. Adenosine + Orthophosphate <=> Adenine + alpha-D-Ribose 1-phosphate (R01561, EC 2.4.2.1). Catalysed by purine-nucleoside/S-methyl-5'-thioadenosine phosphorylase / adenosine deaminase: pgeF.
AMP <=> Adenine. AMP + Diphosphate <=> Adenine + 5-Phospho-alpha-D-ribose 1-diphosphate (R00190, EC 2.4.2.7). Catalysed by adenine phosphoribosyltransferase: FAH66_01765.
dATP <=> dADP. dATP + Pyruvate <=> dADP + Phosphoenolpyruvate (R01138, EC 2.7.1.40). Catalysed by pyruvate kinase: pyk.
dADP <=> dAMP. ATP + dAMP <=> ADP + dADP (R01547, EC 2.7.4.3). Catalysed by adenylate kinase: FAH66_02520.
dAMP <=> Deoxyadenosine. dAMP + H2O <=> Deoxyadenosine + Orthophosphate (R02088, EC 3.1.3.5). Catalysed by 5'/3'-nucleotidase: surE.
ATP <=> dATP. ATP + Formate <=> dATP + CO2 + H2O (R11634, EC 1.1.98.6). Catalysed by ribonucleoside-triphosphate reductase (formate): nrdD.
1-(5'-Phosphoribosyl)-5-amino-4-imidazolecarboxamide <=> 5-Amino-4-imidazolecarboxyamide. 1-(5'-Phosphoribosyl)-5-amino-4-imidazolecarboxamide + Diphosphate <=> 5-Amino-4-imidazolecarboxyamide + 5-Phospho-alpha-D-ribose 1-diphosphate (R04378, EC 2.4.2.7). Catalysed by adenine phosphoribosyltransferase: FAH66_01765.
Hypoxanthine <=> Adenine. Adenine + H2O <=> Hypoxanthine + Ammonia (R01244, EC 3.5.4.2). Catalysed by adenine deaminase: FAH66_03525.
IMP <=> Hypoxanthine. IMP + Diphosphate <=> Hypoxanthine + 5-Phospho-alpha-D-ribose 1-diphosphate (R01132, EC 2.4.2.8). Catalysed by hypoxanthine phosphoribosyltransferase: FAH66_09895.
Dimethylallyl diphosphate <=> tRNA containing 6-isopentenyladenosine. Dimethylallyl diphosphate + tRNA adenine <=> Diphosphate + tRNA containing 6-isopentenyladenosine (R01122, EC 2.5.1.75). Catalysed by tRNA dimethylallyltransferase: miaA (FAH66_03535).
3-Methyl-2-oxobutanoic acid <=> L-Valine. L-Valine + Pyruvate <=> 3-Methyl-2-oxobutanoic acid + L-Alanine (R01215, EC 2.6.1.66). Catalysed by valine--pyruvate aminotransferase: FAH66_10175; alanine-synthesizing transaminase: FAH66_05235.
2-Oxobutanoate <=> Propanoyl-CoA. 2-Oxobutanoate + CoA <=> Propanoyl-CoA + Formate (R06987, EC 2.3.1.54). Catalysed by formate C-acetyltransferase: pflB.
D-Fructose <=> D-Fructose 6-phosphate. ATP + D-Fructose <=> ADP + D-Fructose 6-phosphate (R00760, EC 2.7.1.4). Catalysed by fructokinase: FAH66_01400.
D-Fructose 1-phosphate <=> Glycerone phosphate. D-Fructose 1-phosphate <=> Glycerone phosphate + D-Glyceraldehyde (R02568, EC 4.1.2.13). Catalysed by fructose-bisphosphate aldolase, class II: FAH66_06990.
D-Mannose <=> D-Mannose 6-phosphate. Protein N(pi)-phospho-L-histidine + D-Mannose <=> Protein histidine + D-Mannose 6-phosphate (R02630, EC 2.7.1.191). Catalysed by mannose PTS system EIIA component: FAH66_09890.
beta-D-Glucose <=> beta-D-Glucose 6-phosphate. ATP + beta-D-Glucose <=> ADP + beta-D-Glucose 6-phosphate (R01600, EC 2.7.1.2). Catalysed by glucokinase: FAH66_01555.
CTP <=> CMP. CTP + H2O <=> CMP + Diphosphate (R00515, EC 3.6.1.-). Catalysed by nucleoside triphosphate pyrophosphatase: FAH66_02645, FAH66_05485.
CMP <=> Cytidine. CMP + H2O <=> Cytidine + Orthophosphate (R00511, EC 3.1.3.5). Catalysed by 5'/3'-nucleotidase: surE.
CDP <=> CMP. ATP + CMP <=> ADP + CDP (R00512, EC 2.7.4.25). Catalysed by CMP/dCMP kinase: FAH66_04860.
dCTP <=> dUTP. dCTP + H2O <=> dUTP + Ammonia (R02325, EC 3.5.4.13). Catalysed by dCTP deaminase: FAH66_06140.
dUDP <=> dUMP. ATP + dUMP <=> ADP + dUDP (R02098, EC 2.7.4.9). Catalysed by dTMP kinase: FAH66_05630.
dUTP <=> UTP. UTP + Formate <=> dUTP + CO2 + H2O (R11635, EC 1.1.98.6). Catalysed by ribonucleoside-triphosphate reductase (formate): nrdD.
CTP <=> dCTP. CTP + Formate <=> dCTP + CO2 + H2O (R11636, EC 1.1.98.6). Catalysed by ribonucleoside-triphosphate reductase (formate): nrdD.
L-Serine <=> Dehydroalanine. L-Serine <=> Dehydroalanine + H2O (R00590, EC 4.3.1.17). Catalysed by L-serine dehydratase: FAH66_00050.
L-Serine <=> 5,10-Methylenetetrahydromethanopterin. L-Serine + 5,6,7,8-Tetrahydromethanopterin <=> 5,10-Methylenetetrahydromethanopterin + Glycine + H2O (R09099, EC 2.1.2.1). Catalysed by glycine hydroxymethyltransferase: FAH66_03005.
N-Acetyl-D-glucosamine <=> N-Acetyl-alpha-D-glucosamine 1-phosphate. N-Acetyl-D-glucosamine + ATP <=> N-Acetyl-alpha-D-glucosamine 1-phosphate + ADP (R08968, EC 2.7.1.162, 2.7.1.-). Catalysed by N-acetylmuramate 1-kinase: FAH66_08380.
Chitobiose <=> N-Acetyl-D-glucosamine. Chitobiose + H2O <=> 2 N-Acetyl-D-glucosamine (R00022, EC 3.2.1.52). Catalysed by beta-N-acetylhexosaminidase: nagZ (FAH66_00870).
Uroporphyrinogen I <=> Coproporphyrinogen I. Uroporphyrinogen I <=> Coproporphyrinogen I + 4 CO2 (R04972, EC 4.1.1.37). Catalysed by uroporphyrinogen decarboxylase: FAH66_03075.
Hydroxyproline <=> L-1-Pyrroline-3-hydroxy-5-carboxylate. Hydroxyproline + NAD+ <=> L-1-Pyrroline-3-hydroxy-5-carboxylate + NADH + H+ (R03291, EC 1.5.1.2). Catalysed by pyrroline-5-carboxylate reductase: FAH66_09065.
Hydroxyproline <=> L-1-Pyrroline-3-hydroxy-5-carboxylate. Hydroxyproline + NADP+ <=> L-1-Pyrroline-3-hydroxy-5-carboxylate + NADPH + H+ (R03293, EC 1.5.1.2). Catalysed by pyrroline-5-carboxylate reductase: FAH66_09065.
alpha-D-Ribose 1-phosphate <=> D-Ribose 5-phosphate (R01057, EC 5.4.2.2). Catalysed by phosphomannomutase / phosphoglucomutase: FAH66_05075.
UMP <=> UTP. UTP + H2O <=> UMP + Diphosphate (R00662, EC 3.6.1.-). Catalysed by nucleoside triphosphate pyrophosphatase: FAH66_02645, FAH66_05485.
UMP <=> Uridine. UMP + H2O <=> Uridine + Orthophosphate (R00963, EC 3.1.3.5). Catalysed by 5'/3'-nucleotidase: surE.
UMP <=> Uracil. UMP + Diphosphate <=> Uracil + 5-Phospho-alpha-D-ribose 1-diphosphate (R00966, EC 2.4.2.9). Catalysed by uracil phosphoribosyltransferase: FAH66_02370.
Thiamin diphosphate <=> Thiamin monophosphate. Thiamin diphosphate + H2O <=> Thiamin monophosphate + Orthophosphate (R00615, EC 3.6.1.-). Catalysed by ribosome biogenesis GTPase / thiamine phosphate phosphatase: rsgA.
Thiamin diphosphate <=> Thiamin triphosphate. Thiamin diphosphate + ADP <=> Thiamin triphosphate + AMP (R11319, EC 2.7.4.3). Catalysed by adenylate kinase: FAH66_02520.
Inositol 1-phosphate <=> myo-Inositol. Inositol 1-phosphate + H2O <=> myo-Inositol + Orthophosphate (R01185, EC 3.1.3.25). Catalysed by myo-inositol-1(or 4)-monophosphatase: FAH66_02350, FAH66_07575.
Menaquinone <=> Menaquinol. Menaquinone + H+ + NADH <=> Menaquinol + NAD+ (R02964, EC 1.6.5.2). Catalysed by NAD(P)H dehydrogenase (quinone): wrbA (FAH66_09995).
2-Polyprenyl-6-methoxy-1,4-benzoquinone <=> 2-Polyprenyl-3-methyl-6-methoxy-1,4-benzoquinone. 2-Polyprenyl-6-methoxy-1,4-benzoquinone + S-Adenosyl-L-methionine <=> 2-Polyprenyl-3-methyl-6-methoxy-1,4-benzoquinone + S-Adenosyl-L-homocysteine (R08774). Catalysed by demethylmenaquinone methyltransferase / 2-methoxy-6-polyprenyl-1,4-benzoquinol methylase: ubiE.
meso-2,6-Diaminoheptanedioate <=> UDP-N-acetylmuramoyl-L-alanyl-gamma-D-glutamyl-meso-2,6-diaminopimelate. ATP + UDP-N-acetylmuramoyl-L-alanyl-D-glutamate + meso-2,6-Diaminoheptanedioate <=> ADP + Orthophosphate + UDP-N-acetylmuramoyl-L-alanyl-gamma-D-glutamyl-meso-2,6-diaminopimelate (R02788, EC 6.3.2.13). Catalysed by UDP-N-acetylmuramoyl-L-alanyl-D-glutamate--2,6-diaminopimelate ligase: FAH66_07410.
UDP-N-acetylmuramoyl-L-alanyl-gamma-D-glutamyl-meso-2,6-diaminopimelate <=> UDP-N-acetylmuramoyl-L-alanyl-D-glutamyl-6-carboxy-L-lysyl-D-alanyl-D-alanine. ATP + UDP-N-acetylmuramoyl-L-alanyl-gamma-D-glutamyl-meso-2,6-diaminopimelate + D-Alanyl-D-alanine <=> ADP + Orthophosphate + UDP-N-acetylmuramoyl-L-alanyl-D-glutamyl-6-carboxy-L-lysyl-D-alanyl-D-alanine (R04617, EC 6.3.2.10). Catalysed by UDP-N-acetylmuramoyl-tripeptide--D-alanyl-D-alanine ligase: FAH66_07390.
UDP-N-acetylmuramoyl-L-alanyl-D-glutamyl-6-carboxy-L-lysyl-D-alanyl-D-alanine <=> Undecaprenyl-diphospho-N-acetylmuramoyl-L-alanyl-D-glutamyl-meso-2,6-diaminopimeloyl-D-alanyl-D-alanine. UDP-N-acetylmuramoyl-L-alanyl-D-glutamyl-6-carboxy-L-lysyl-D-alanyl-D-alanine + di-trans,poly-cis-Undecaprenyl phosphate <=> UMP + Undecaprenyl-diphospho-N-acetylmuramoyl-L-alanyl-D-glutamyl-meso-2,6-diaminopimeloyl-D-alanyl-D-alanine (R05630, EC 2.7.8.13). Catalysed by phospho-N-acetylmuramoyl-pentapeptide-transferase: FAH66_07385.
Undecaprenyl-diphospho-N-acetylmuramoyl-L-alanyl-D-glutamyl-meso-2,6-diaminopimeloyl-D-alanyl-D-alanine <=> Undecaprenyl-diphospho-N-acetylmuramoyl-(N-acetylglucosamine)-L-alanyl-D-glutamyl-meso-2,6-diaminopimeloyl-D-alanyl-D-alanine. Undecaprenyl-diphospho-N-acetylmuramoyl-L-alanyl-D-glutamyl-meso-2,6-diaminopimeloyl-D-alanyl-D-alanine + UDP-N-acetyl-alpha-D-glucosamine <=> Undecaprenyl-diphospho-N-acetylmuramoyl-(N-acetylglucosamine)-L-alanyl-D-glutamyl-meso-2,6-diaminopimeloyl-D-alanyl-D-alanine + UDP (R05032, EC 2.4.1.227). Catalysed by UDP-N-acetylglucosamine--N-acetylmuramyl-(pentapeptide) pyrophosphoryl-undecaprenol N-acetylglucosamine transferase: murG (FAH66_07350).
D-Glucuronolactone <=> D-Glucarate. D-Glucuronolactone + NAD+ + 2 H2O <=> D-Glucarate + NADH + H+ (R02957, EC 1.2.1.3). Catalysed by aldehyde dehydrogenase (NAD+): FAH66_01885.
O-Succinyl-L-homoserine <=> 2-Oxobutanoate. O-Succinyl-L-homoserine + H2O <=> 2-Oxobutanoate + Succinate + Ammonia (R00999, EC 2.5.1.48). Catalysed by cystathionine gamma-synthase: FAH66_03505.
O-Succinyl-L-homoserine <=> L-Homocysteine. O-Succinyl-L-homoserine + Hydrogen sulfide <=> L-Homocysteine + Succinate (R01288, EC 2.5.1.48, 2.5.1.-). Catalysed by cystathionine gamma-synthase: FAH66_03505; O-succinylhomoserine sulfhydrylase: metZ (FAH66_06085).
Indole-3-acetaldehyde <=> Indole-3-acetate. Indole-3-acetaldehyde + NAD+ + H2O <=> Indole-3-acetate + NADH + H+ (R02678, EC 1.2.1.3). Catalysed by aldehyde dehydrogenase (NAD+): FAH66_01885.
(Indol-3-yl)acetamide <=> Indole-3-acetate. (Indol-3-yl)acetamide + H2O <=> Indole-3-acetate + Ammonia (R03096, EC 3.5.1.4). Catalysed by amidase: FAH66_07365.
3-Hydroxyanthranilate <=> Cinnavalininate. 2 3-Hydroxyanthranilate + 4 Oxygen <=> Cinnavalininate + 2 Superoxide + 2 Hydrogen peroxide + 2 H+ (R02670, EC 1.11.1.6). Catalysed by catalase: FAH66_10235.
Nicotinate D-ribonucleotide <=> Nicotinate. Nicotinate D-ribonucleotide + Diphosphate + ADP + Orthophosphate <=> Nicotinate + 5-Phospho-alpha-D-ribose 1-diphosphate + ATP + H2O + H+ (R01724, EC 6.3.4.21). Catalysed by nicotinate phosphoribosyltransferase: pncB (FAH66_06875).
Nicotinate <=> Nicotinamide. Nicotinamide + H2O <=> Nicotinate + Ammonia (R01268, EC 3.5.1.19). Catalysed by nicotinamidase/pyrazinamidase: FAH66_09310.
Nicotinate D-ribonucleotide <=> Nicotinate D-ribonucleoside. Nicotinate D-ribonucleotide + H2O <=> Nicotinate D-ribonucleoside + Orthophosphate (R03346, EC 3.1.3.5). Catalysed by 5'/3'-nucleotidase: surE.
NAD+ <=> NADP+. ATP + NAD+ <=> ADP + NADP+ (R00104, EC 2.7.1.23). Catalysed by NAD+ kinase: FAH66_03130.

The pathway described above: Metabolic pathways - Neisseria subflava
KEGG pathway nsf01100
